Reactions with no subsystem in an organism or community that the file does not name (part 47 of 113)
Subsystem of modelKMX_BGL (edkerk/pcSecYeastSpecies), a genome-scale metabolic model of an organism or community that the file does not name. It holds 17128 reactions and 738 genes.

- 31.2 GDP-alpha-D-mannose[Golgi] + KLMA 60296 M8 GNG G2[Golgi] -> 31.2 GDP[Golgi] + KLMA 60296 M8 GNG G3[Golgi] in the Golgi. KLMA 60296 M8 GLNG Golgi N linked glycosylation III sec MPoLII complex, no gene assigned.
- 4 GDP-alpha-D-mannose[Golgi] + KLMA 60296 M8 GNG G3[Golgi] -> 4 GDP[Golgi] + KLMA 60296 M8 GNG G4[Golgi] in the Golgi. KLMA 60296 M8 GLNG Golgi N linked glycosylation II sec Mnn1p Mnn2p Mnn5p complex, no gene assigned.
- KLMA 60296 M8 GNG G4[Golgi] -> KLMA 60296 M8 GNG G4 mature[Golgi] in the Golgi. KLMA_60296_M8_GNG_G4 Mature, no gene assigned.
- KLMA_60372_misf -> KLMA_60372_misf_G1 in the endoplasmic reticulum. KLMA_60372_ERAD2B, no gene assigned.
- KLMA_60372_misf_G1 -> KLMA_60372_misf_G2 in the endoplasmic reticulum. KLMA_60372_ER no real function3, no gene assigned.
- KLMA_60372_misf_G2 -> KLMA_60372_misf_G3 in the endoplasmic reticulum. KLMA_60372_ER no real function4, no gene assigned.
- KLMA_60372_misf_G3 -> KLMA_60372_misf_G4 in the endoplasmic reticulum. KLMA 60372 GPImisfoldII, no gene assigned.
- KLMA_60372_misf_G4 -> KLMA_60372_misf_G5 in the endoplasmic reticulum. KLMA_60372_Survaliancecplx formation of misfoled protein_Yos9p_Hrd3p_Hrd1p_Usa1p_Der1p, no gene assigned.
- KLMA 60372 misf G6 -> KLMA 60372 misfolding in the cytoplasm. KLMA 60372 ERAD sec Dsk2p Rad23p Uba1p complex, no gene assigned.
- KLMA 60372 misfolding -> KLMA 60372 subunit in the cytoplasm. KLMA_60372_degradation_misfolding_c, no gene assigned.
- 1172 ATP + 1172 H2O + KLMA 60372 subunit -> 1172 H+ + 1172 ADP + 1172 phosphate + 18 L-glycine + 73 L-serine + 78 L-glutamate + 31 L-glutamine + 74 L-aspartate + 34 L-alanine + 57 L-asparagine + 23 L-arginine + 44 L-threonine + 14 L-cysteine + 4 L-tryptophan + 17 L-methionine + 112 L-leucine + 48 L-valine + 74 L-isoleucine + 90 L-lysine + 33 L-proline + 14 L-histidine + 36 L-phenylalanine + 29 L-tyrosine in the cytoplasm. r_KLMA_60372_subunit_degradation, no gene assigned.
- KLMA_60372_misf -> KLMA_60372_misf2 in the endoplasmic reticulum. KLMA_60372_cycle_accumulation, no gene assigned.
- KLMA_60372[Golgi] -> KLMA 60372 mature[Golgi] in the Golgi. KLMA_60372 Mature, no gene assigned.
- KLMA 60372 mature[Golgi] -> KLMA 60372 folding[Golgi] in the Golgi. KLMA 60372 mature transportFromGolgiToOthercompartment, no gene assigned.
- KLMA 30071 folding [cytoplasm] + KLMA_80235_folding [cell envelope] + KLMA 60505 folding[Golgi] [Golgi] + KLMA 30340 folding [cytoplasm] + KLMA 20264 folding [cytoplasm] + KLMA 30180 folding [cytoplasm] + KLMA 10480 folding [cytoplasm] + KLMA 30206 folding [cytoplasm] + KLMA 60342 folding [cytoplasm] + KLMA 60372 folding[Golgi] [Golgi] -> sec Apl6p Aps3p Apm3p Apl5p Vam3p Clc1p Chc1p Arf1p Swa2p Vps1p complex [cytoplasm]. sec_Apl6p_Aps3p_Apm3p_Apl5p_Vam3p_Clc1p_Chc1p_Arf1p_Swa2p_Vps1p_complex_formation, no gene assigned.
- KLMA_60380_misf -> KLMA_60380_misf_G1 in the endoplasmic reticulum. KLMA_60380_ERAD2B, no gene assigned.
- KLMA_60380_misf_G1 -> KLMA_60380_misf_G2 in the endoplasmic reticulum. KLMA_60380_ER no real function3, no gene assigned.
- KLMA_60380_misf_G2 -> KLMA_60380_misf_G3 in the endoplasmic reticulum. KLMA_60380_ER no real function4, no gene assigned.
- KLMA_60380_misf_G3 -> KLMA_60380_misf_G4 in the endoplasmic reticulum. KLMA 60380 GPImisfoldII, no gene assigned.
- KLMA_60380_misf_G4 -> KLMA_60380_misf_G5 in the endoplasmic reticulum. KLMA_60380_Survaliancecplx formation of misfoled protein_Yos9p_Hrd3p_Hrd1p_Usa1p_Der1p, no gene assigned.
- KLMA 60380 misf G6 -> KLMA 60380 misfolding in the cytoplasm. KLMA 60380 ERAD sec Dsk2p Rad23p Uba1p complex, no gene assigned.
- KLMA 60380 misfolding -> KLMA 60380 subunit in the cytoplasm. KLMA_60380_degradation_misfolding_c, no gene assigned.
- 247 ATP + 247 H2O + KLMA 60380 subunit -> 247 H+ + 247 ADP + 247 phosphate + 12 L-glycine + 19 L-serine + 9 L-glutamate + 7 L-glutamine + 9 L-aspartate + 10 L-alanine + 16 L-asparagine + 6 L-arginine + 9 L-threonine + L-cysteine + L-tryptophan + 9 L-methionine + 16 L-leucine + 13 L-valine + 15 L-isoleucine + 9 L-lysine + 7 L-proline + 3 L-histidine + 12 L-phenylalanine + 8 L-tyrosine in the cytoplasm. r_KLMA_60380_subunit_degradation, no gene assigned.
- KLMA_60380_misf -> KLMA_60380_misf2 in the endoplasmic reticulum. KLMA_60380_cycle_accumulation, no gene assigned.
- KLMA_60380[Golgi] -> KLMA 60380 mature[Golgi] in the Golgi. KLMA_60380 Mature, no gene assigned.
- KLMA_60380_mature -> KLMA_60380_folding in the endoplasmic reticulum. KLMA_60380_mature_GLER3_final demand, no gene assigned.
- KLMA_60505_misf -> KLMA_60505_misf_G1 in the endoplasmic reticulum. KLMA_60505_ERAD2B, no gene assigned.
- KLMA_60505_misf_G1 -> KLMA_60505_misf_G2 in the endoplasmic reticulum. KLMA_60505_ER no real function3, no gene assigned.
- KLMA_60505_misf_G2 -> KLMA_60505_misf_G3 in the endoplasmic reticulum. KLMA_60505_ER no real function4, no gene assigned.
- KLMA_60505_misf_G3 -> KLMA_60505_misf_G4 in the endoplasmic reticulum. KLMA 60505 GPImisfoldII, no gene assigned.
- KLMA_60505_misf_G4 -> KLMA_60505_misf_G5 in the endoplasmic reticulum. KLMA_60505_Survaliancecplx formation of misfoled protein_Yos9p_Hrd3p_Hrd1p_Usa1p_Der1p, no gene assigned.
- KLMA 60505 misf G6 -> KLMA 60505 misfolding in the cytoplasm. KLMA 60505 ERAD sec Dsk2p Rad23p Uba1p complex, no gene assigned.
- KLMA 60505 misfolding -> KLMA 60505 subunit in the cytoplasm. KLMA_60505_degradation_misfolding_c, no gene assigned.
- 235 ATP + 235 H2O + KLMA 60505 subunit -> 235 H+ + 235 ADP + 235 phosphate + 14 L-glycine + 9 L-serine + 15 L-glutamate + 6 L-glutamine + 7 L-aspartate + 11 L-alanine + 9 L-asparagine + 11 L-arginine + 13 L-threonine + L-cysteine + 4 L-tryptophan + 6 L-methionine + 19 L-leucine + 14 L-valine + 12 L-isoleucine + 10 L-lysine + 5 L-proline + 3 L-histidine + 8 L-phenylalanine + 5 L-tyrosine in the cytoplasm. r_KLMA_60505_subunit_degradation, no gene assigned.
- KLMA_60505_misf -> KLMA_60505_misf2 in the endoplasmic reticulum. KLMA_60505_cycle_accumulation, no gene assigned.
- KLMA_60505[Golgi] -> KLMA 60505 mature[Golgi] in the Golgi. KLMA_60505 Mature, no gene assigned.
- KLMA 60505 mature[Golgi] -> KLMA 60505 folding[Golgi] in the Golgi. KLMA 60505 mature transportFromGolgiToOthercompartment, no gene assigned.
- KLMA 60505 folding[Golgi] [Golgi] + KLMA 10729 folding [cytoplasm] + KLMA_10441_folding [cell envelope] + KLMA_70091_folding [endoplasmic reticulum membrane] + KLMA 60523 folding [cytoplasm] + 2 KLMA 30484 folding [cytoplasm] + KLMA 30519 folding [cytoplasm] + KLMA 40560 folding [cytoplasm] + KLMA 70400 folding [cytoplasm] + KLMA 60410 folding [cytoplasm] + KLMA 40330 folding [cytoplasm] -> sec_Arf1p_Gea1p_Gea2p_Rer1p_Erd2p_Cop1p_Sec26p_Sec27p_Sec21p_Ret2p_Sec28p_Ret3p_complex[Golgi membrane] [Golgi membrane]. sec_Arf1p_Gea1p_Gea2p_Rer1p_Erd2p_Cop1p_Sec26p_Sec27p_Sec21p_Ret2p_Sec28p_Ret3p_complex_formation, no gene assigned.
- KLMA_70031_misf -> KLMA_70031_misf_G1 in the endoplasmic reticulum. KLMA_70031_ERAD2B, no gene assigned.
- KLMA_70031_misf_G1 -> KLMA_70031_misf_G2 in the endoplasmic reticulum. KLMA_70031_ER no real function3, no gene assigned.
- KLMA_70031_misf_G2 -> KLMA_70031_misf_G3 in the endoplasmic reticulum. KLMA_70031_ER no real function4, no gene assigned.
- KLMA_70031_misf_G3 -> KLMA_70031_misf_G4 in the endoplasmic reticulum. KLMA 70031 GPImisfoldII, no gene assigned.
- KLMA_70031_misf_G4 -> KLMA_70031_misf_G5 in the endoplasmic reticulum. KLMA_70031_Survaliancecplx formation of misfoled protein_Yos9p_Hrd3p_Hrd1p_Usa1p_Der1p, no gene assigned.
- KLMA 70031 misf G6 -> KLMA 70031 misfolding in the cytoplasm. KLMA 70031 ERAD sec Dsk2p Rad23p Uba1p complex, no gene assigned.
- KLMA 70031 misfolding -> KLMA 70031 subunit in the cytoplasm. KLMA_70031_degradation_misfolding_c, no gene assigned.
- 299 ATP + 299 H2O + KLMA 70031 subunit -> 299 H+ + 299 ADP + 299 phosphate + 10 L-glycine + 18 L-serine + 18 L-glutamate + 18 L-glutamine + 15 L-aspartate + 11 L-alanine + 11 L-asparagine + 11 L-arginine + 17 L-threonine + L-tryptophan + 7 L-methionine + 28 L-leucine + 7 L-valine + 20 L-isoleucine + 20 L-lysine + 2 L-proline + 3 L-histidine + 7 L-phenylalanine + 7 L-tyrosine in the cytoplasm. r_KLMA_70031_subunit_degradation, no gene assigned.
- KLMA_70031_misf -> KLMA_70031_misf2 in the endoplasmic reticulum. KLMA_70031_cycle_accumulation, no gene assigned.
- KLMA_70031[Golgi] -> KLMA 70031 mature[Golgi] in the Golgi. KLMA_70031 Mature, no gene assigned.
- KLMA_70049_M9_misf -> KLMA_70049_M9_misf_G1 in the endoplasmic reticulum. KLMA 70049 M9 ERAD2B, no gene assigned.
- KLMA_70049_M9_misf_G3 -> KLMA_70049_M9_misf_G4 in the endoplasmic reticulum. KLMA 70049 M9 GPImisfoldII, no gene assigned.
- KLMA_70049_M9_misf_G4 -> KLMA_70049_M9_misf_G5 in the endoplasmic reticulum. KLMA 70049 M9 sec Cue1p Ubc6p Ubc7p Hrd1p Hrd3p Der1p complex, no gene assigned.
- KLMA_70049_M9_misf_G4 -> KLMA_70049_M9_misf_G5 in the endoplasmic reticulum. KLMA 70049 M9 ERADM2 sec Cue1p Ubc6p Ubc7p Doa10p complex, no gene assigned.
- KLMA 70049 misfolding -> KLMA 70049 subunit in the cytoplasm. KLMA_70049_degradation_misfolding_c, no gene assigned.
- 221 ATP + 221 H2O + KLMA 70049 subunit -> 221 H+ + 221 ADP + 221 phosphate + 5 L-glycine + 15 L-serine + 10 L-glutamate + 6 L-glutamine + 10 L-aspartate + 15 L-alanine + 11 L-asparagine + 6 L-arginine + 12 L-threonine + 7 L-tryptophan + L-methionine + 14 L-leucine + 9 L-valine + 15 L-isoleucine + 17 L-lysine + 6 L-proline + 8 L-phenylalanine + 4 L-tyrosine in the cytoplasm. r_KLMA_70049_subunit_degradation, no gene assigned.
- KLMA_70049_M9_misf -> KLMA_70049_M9_misf2 in the endoplasmic reticulum. KLMA 70049 M9 cycle accumulation, no gene assigned.
- GDP-alpha-D-mannose[Golgi] + KLMA 70049 M8[Golgi] -> GDP[Golgi] + KLMA 70049 M8 GNG G1[Golgi] in the Golgi. KLMA 70049 M8 GLNG Golgi N linked glycosylation I sec Och1p complex, no gene assigned.
- GDP-alpha-D-mannose[Golgi] + KLMA 70049 M8 GNG G1[Golgi] -> GDP[Golgi] + KLMA 70049 M8 GNG G2[Golgi] in the Golgi. KLMA 70049 M8 GLNG Golgi N linked glycosylation II sec MPOLI complex, no gene assigned.
- 7.8 GDP-alpha-D-mannose[Golgi] + KLMA 70049 M8 GNG G2[Golgi] -> 7.8 GDP[Golgi] + KLMA 70049 M8 GNG G3[Golgi] in the Golgi. KLMA 70049 M8 GLNG Golgi N linked glycosylation III sec MPoLII complex, no gene assigned.
- GDP-alpha-D-mannose[Golgi] + KLMA 70049 M8 GNG G3[Golgi] -> GDP[Golgi] + KLMA 70049 M8 GNG G4[Golgi] in the Golgi. KLMA 70049 M8 GLNG Golgi N linked glycosylation II sec Mnn1p Mnn2p Mnn5p complex, no gene assigned.
- KLMA 70049 M8 GNG G4[Golgi] -> KLMA 70049 M8 GNG G4 mature[Golgi] in the Golgi. KLMA_70049_M8_GNG_G4 Mature, no gene assigned.
- KLMA 70054 peptide -> KLMA 70054 folding in the vacuole. KLMA_70054 folding into v, no gene assigned.
- KLMA 70054 folding -> KLMA 70054 misfolding in the vacuole. KLMA_70054 Misfolding, no gene assigned.
- KLMA 70054 misfolding -> KLMA 70054 subunit in the vacuole. KLMA_70054 Misfolding, no gene assigned.
- KLMA_70091_misf -> KLMA_70091_misf_G1 in the endoplasmic reticulum. KLMA_70091_ERAD2B, no gene assigned.
- KLMA_70091_misf_G1 -> KLMA_70091_misf_G2 in the endoplasmic reticulum. KLMA_70091_ER no real function3, no gene assigned.
- KLMA_70091_misf_G2 -> KLMA_70091_misf_G3 in the endoplasmic reticulum. KLMA_70091_ER no real function4, no gene assigned.
- KLMA_70091_misf_G3 -> KLMA_70091_misf_G4 in the endoplasmic reticulum. KLMA 70091 GPImisfoldII, no gene assigned.
- KLMA_70091_misf_G4 -> KLMA_70091_misf_G5 in the endoplasmic reticulum. KLMA 70091 sec Cue1p Ubc6p Ubc7p Hrd1p Hrd3p Der1p complex, no gene assigned.
- KLMA_70091_misf_G4 -> KLMA_70091_misf_G5 in the endoplasmic reticulum. KLMA_70091_ERADM2_sec_Cue1p_Ubc6p_Ubc7p_Doa10p_complex, no gene assigned.
- KLMA 70091 misf G6 -> KLMA 70091 misfolding in the cytoplasm. KLMA 70091 ERAD sec Dsk2p Rad23p Uba1p complex, no gene assigned.
- KLMA 70091 misfolding -> KLMA 70091 subunit in the cytoplasm. KLMA_70091_degradation_misfolding_c, no gene assigned.
- 257 ATP + 257 H2O + KLMA 70091 subunit -> 257 H+ + 257 ADP + 257 phosphate + 8 L-glycine + 14 L-serine + 3 L-glutamate + 11 L-glutamine + 6 L-aspartate + 7 L-alanine + 7 L-asparagine + 7 L-arginine + 13 L-threonine + 2 L-cysteine + 5 L-tryptophan + 6 L-methionine + 23 L-leucine + 12 L-valine + 20 L-isoleucine + 13 L-lysine + 6 L-proline + L-histidine + 18 L-phenylalanine + 17 L-tyrosine in the cytoplasm. r_KLMA_70091_subunit_degradation, no gene assigned.
- KLMA_70091_misf -> KLMA_70091_misf2 in the endoplasmic reticulum. KLMA_70091_cycle_accumulation, no gene assigned.
- KLMA_70091[Golgi] -> KLMA 70091 mature[Golgi] in the Golgi. KLMA_70091 Mature, no gene assigned.
- KLMA_70106_misf -> KLMA_70106_misf_G1 in the endoplasmic reticulum. KLMA_70106_ERAD2B, no gene assigned.
- KLMA_70106_misf_G1 -> KLMA_70106_misf_G2 in the endoplasmic reticulum. KLMA_70106_ER no real function3, no gene assigned.
- KLMA_70106_misf_G2 -> KLMA_70106_misf_G3 in the endoplasmic reticulum. KLMA_70106_ER no real function4, no gene assigned.
- KLMA_70106_misf_G3 -> KLMA_70106_misf_G4 in the endoplasmic reticulum. KLMA 70106 GPImisfoldII, no gene assigned.
- KLMA_70106_misf_G4 -> KLMA_70106_misf_G5 in the endoplasmic reticulum. KLMA_70106_Survaliancecplx formation of misfoled protein_Yos9p_Hrd3p_Hrd1p_Usa1p_Der1p, no gene assigned.
- KLMA 70106 misf G6 -> KLMA 70106 misfolding in the cytoplasm. KLMA 70106 ERAD sec Dsk2p Rad23p Uba1p complex, no gene assigned.
- KLMA 70106 misfolding -> KLMA 70106 subunit in the cytoplasm. KLMA_70106_degradation_misfolding_c, no gene assigned.
- 379 ATP + 379 H2O + KLMA 70106 subunit -> 379 H+ + 379 ADP + 379 phosphate + 14 L-glycine + 28 L-serine + 28 L-glutamate + 14 L-glutamine + 20 L-aspartate + 31 L-alanine + 13 L-asparagine + 10 L-arginine + 8 L-threonine + 4 L-cysteine + 3 L-tryptophan + 2 L-methionine + 35 L-leucine + 12 L-valine + 12 L-isoleucine + 27 L-lysine + 4 L-proline + L-histidine + 12 L-phenylalanine + 15 L-tyrosine in the cytoplasm. r_KLMA_70106_subunit_degradation, no gene assigned.
- KLMA_70106_misf -> KLMA_70106_misf2 in the endoplasmic reticulum. KLMA_70106_cycle_accumulation, no gene assigned.
- KLMA_70106[Golgi] -> KLMA 70106 mature[Golgi] in the Golgi. KLMA_70106 Mature, no gene assigned.
- 2 PDI-ox + KLMA_70117_Kar2ATPcplx -> 2 PDI + KLMA_70117_DSB in the endoplasmic reticulum. KLMA_70117_DSB_PDI_II_PDI1_ERV2_Ero1p_complex Formation of folding complex with Kar2ATP and disulfide bond formation, no gene assigned.
- KLMA_70117_DSB_misf_G1 -> KLMA_70117_DSB_misf_G2 in the endoplasmic reticulum. KLMA_70117_DSB_ER no real function3, no gene assigned.
- KLMA_70117_DSB_misf_G2 -> KLMA_70117_DSB_misf_G3 in the endoplasmic reticulum. KLMA_70117_DSB_ER no real function4, no gene assigned.
- KLMA_70117_DSB_misf_G3 -> KLMA_70117_DSB_misf_G4 in the endoplasmic reticulum. KLMA 70117 DSB GPImisfoldII, no gene assigned.
- KLMA_70117_DSB_misf_G4 -> KLMA_70117_DSB_misf_G5 in the endoplasmic reticulum. KLMA 70117 DSB sec Cue1p Ubc6p Ubc7p Hrd1p Hrd3p Der1p complex, no gene assigned.
- KLMA_70117_DSB_misf_G4 -> KLMA_70117_DSB_misf_G5 in the endoplasmic reticulum. KLMA 70117 DSB ERADM2 sec Cue1p Ubc6p Ubc7p Doa10p complex, no gene assigned.
- KLMA 70117 DSB misf G6 -> KLMA 70117 misfolding in the cytoplasm. KLMA 70117 DSB ERAD sec Dsk2p Rad23p Uba1p complex, no gene assigned.
- KLMA 70117 misfolding -> KLMA 70117 subunit in the cytoplasm. KLMA_70117_degradation_misfolding_c, no gene assigned.
- 232 ATP + 232 H2O + KLMA 70117 subunit -> 232 H+ + 232 ADP + 232 phosphate + 11 L-glycine + 10 L-serine + 13 L-glutamate + 5 L-glutamine + 11 L-aspartate + 11 L-alanine + 9 L-asparagine + 5 L-arginine + 10 L-threonine + 6 L-cysteine + 3 L-tryptophan + 7 L-methionine + 17 L-leucine + 7 L-valine + 7 L-isoleucine + 15 L-lysine + 11 L-proline + 5 L-histidine + 9 L-phenylalanine + 8 L-tyrosine in the cytoplasm. r_KLMA_70117_subunit_degradation, no gene assigned.
- KLMA 70117 DSB[Golgi] -> KLMA 70117 DSB mature[Golgi] in the Golgi. KLMA_70117_DSB Mature, no gene assigned.
- KLMA_70117_mature -> KLMA_70117_folding in the endoplasmic reticulum. KLMA_70117_DSB_mature_GLER3_final demand, no gene assigned.
- KLMA 40556 folding [cytoplasm] + KLMA 30428 folding [cytoplasm] + KLMA 80155 folding [cytoplasm] + KLMA_30141_folding [cell envelope] + KLMA_10448_folding [cell envelope] + KLMA_50417_folding [cell envelope] + KLMA_70117_folding [endoplasmic reticulum] + KLMA_50394_folding [cell envelope] + KLMA_70031_folding[Golgi membrane] [Golgi membrane] -> sec_Sec12p_Sar1p_Sec23p_Sec24p_Emp24p_Erp1p_Erp2p_Erv25p_Bos1p_Bet1p_complex [endoplasmic reticulum membrane]. sec_Sec12p_Sar1p_Sec23p_Sec24p_Emp24p_Erp1p_Erp2p_Erv25p_Bos1p_Bet1p_complex_formation, no gene assigned.
- KLMA_70241_OG_M1_misf -> KLMA_70241_OG_M1_misf_G1 in the endoplasmic reticulum. KLMA 70241 OG M1 ERAD2B, no gene assigned.
- KLMA_70241_OG_M1_misf_G1 -> KLMA_70241_OG_M1_misf_G2 in the endoplasmic reticulum. KLMA_70241_OG_M1_ER no real function3, no gene assigned.
- KLMA_70241_OG_M1_misf_G2 -> KLMA_70241_OG_M1_misf_G3 in the endoplasmic reticulum. KLMA_70241_OG_M1_ER no real function4, no gene assigned.
- KLMA_70241_OG_M1_misf_G3 -> KLMA_70241_OG_M1_misf_G4 in the endoplasmic reticulum. KLMA 70241 OG M1 GPImisfoldII, no gene assigned.
- KLMA_70241_OG_M1_misf_G4 -> KLMA_70241_OG_M1_misf_G5 in the endoplasmic reticulum. KLMA_70241_OG_M1_Survaliancecplx formation of misfoled protein_Yos9p_Hrd3p_Hrd1p_Usa1p_Der1p, no gene assigned.
- KLMA 70241 misfolding -> KLMA 70241 subunit in the cytoplasm. KLMA_70241_degradation_misfolding_c, no gene assigned.
- 694 ATP + 694 H2O + KLMA 70241 subunit -> 694 H+ + 694 ADP + 694 phosphate + 46 L-glycine + 25 L-serine + 42 L-glutamate + 15 L-glutamine + 37 L-aspartate + 31 L-alanine + 20 L-asparagine + 19 L-arginine + 35 L-threonine + 3 L-cysteine + 12 L-tryptophan + 14 L-methionine + 47 L-leucine + 17 L-valine + 33 L-isoleucine + 37 L-lysine + 33 L-proline + 13 L-histidine + 28 L-phenylalanine + 28 L-tyrosine in the cytoplasm. r_KLMA_70241_subunit_degradation, no gene assigned.
- KLMA_70241_OG_M1_misf -> KLMA_70241_OG_M1_misf2 in the endoplasmic reticulum. KLMA 70241 OG M1 cycle accumulation, no gene assigned.
- 3 GDP-alpha-D-mannose[Golgi] + KLMA 70241 OG M1[Golgi] -> 3 GDP[Golgi] + KLMA 70241 OG M1 GOG G1[Golgi] in the Golgi. KLMA 70241 OG M1 GLOG Golgi O linked manosylation I sec Kre2p ktr1p ktr3p complex, no gene assigned.
- 2 GDP-alpha-D-mannose[Golgi] + KLMA 70241 OG M1 GOG G1[Golgi] -> 2 GDP[Golgi] + KLMA 70241 OG M1 GOG G2[Golgi] in the Golgi. KLMA 70241 OG M1 GLOG Golgi O linked manosylation II sec Mnn1p complex, no gene assigned.
- KLMA 70241 OG M1 GOG G2[Golgi] -> KLMA 70241 OG M1 GOG G2 mature[Golgi] in the Golgi. KLMA_70241_OG_M1_GOG_G2 Mature, no gene assigned.
- KLMA 70241 OG M1 GOG G2 mature[Golgi] -> KLMA 70241 folding[Golgi] in the Golgi. KLMA 70241 OG M1 GOG G2 mature transportFromGolgiToOthercompartment, no gene assigned.
- KLMA_70250_misf -> KLMA_70250_misf_G1 in the endoplasmic reticulum. KLMA_70250_ERAD2B, no gene assigned.
- KLMA_70250_misf_G1 -> KLMA_70250_misf_G2 in the endoplasmic reticulum. KLMA_70250_ER no real function3, no gene assigned.
- KLMA_70250_misf_G2 -> KLMA_70250_misf_G3 in the endoplasmic reticulum. KLMA_70250_ER no real function4, no gene assigned.
- KLMA_70250_misf_G3 -> KLMA_70250_misf_G4 in the endoplasmic reticulum. KLMA 70250 GPImisfoldII, no gene assigned.
- KLMA_70250_misf_G4 -> KLMA_70250_misf_G5 in the endoplasmic reticulum. KLMA_70250_Survaliancecplx formation of misfoled protein_Yos9p_Hrd3p_Hrd1p_Usa1p_Der1p, no gene assigned.
- KLMA 70250 misf G6 -> KLMA 70250 misfolding in the cytoplasm. KLMA 70250 ERAD sec Dsk2p Rad23p Uba1p complex, no gene assigned.
- KLMA 70250 misfolding -> KLMA 70250 subunit in the cytoplasm. KLMA_70250_degradation_misfolding_c, no gene assigned.
- 391 ATP + 391 H2O + KLMA 70250 subunit -> 391 H+ + 391 ADP + 391 phosphate + 18 L-glycine + 25 L-serine + 18 L-glutamate + 11 L-glutamine + 18 L-aspartate + 29 L-alanine + 15 L-asparagine + 9 L-arginine + 21 L-threonine + 5 L-cysteine + 15 L-tryptophan + 2 L-methionine + 25 L-leucine + 23 L-valine + 17 L-isoleucine + 15 L-lysine + 10 L-proline + 14 L-histidine + 6 L-phenylalanine + 6 L-tyrosine in the cytoplasm. r_KLMA_70250_subunit_degradation, no gene assigned.
- KLMA_70250_misf -> KLMA_70250_misf2 in the endoplasmic reticulum. KLMA_70250_cycle_accumulation, no gene assigned.
- KLMA_70250[Golgi] -> KLMA 70250 mature[Golgi] in the Golgi. KLMA_70250 Mature, no gene assigned.
- KLMA_70279_misf -> KLMA_70279_misf_G1 in the endoplasmic reticulum. KLMA_70279_ERAD2B, no gene assigned.
- KLMA_70279_misf_G1 -> KLMA_70279_misf_G2 in the endoplasmic reticulum. KLMA_70279_ER no real function3, no gene assigned.
- KLMA_70279_misf_G2 -> KLMA_70279_misf_G3 in the endoplasmic reticulum. KLMA_70279_ER no real function4, no gene assigned.
- KLMA_70279_misf_G3 -> KLMA_70279_misf_G4 in the endoplasmic reticulum. KLMA 70279 GPImisfoldII, no gene assigned.
- KLMA_70279_misf_G4 -> KLMA_70279_misf_G5 in the endoplasmic reticulum. KLMA_70279_Survaliancecplx formation of misfoled protein_Yos9p_Hrd3p_Hrd1p_Usa1p_Der1p, no gene assigned.
- KLMA 70279 misf G6 -> KLMA 70279 misfolding in the cytoplasm. KLMA 70279 ERAD sec Dsk2p Rad23p Uba1p complex, no gene assigned.
- KLMA 70279 misfolding -> KLMA 70279 subunit in the cytoplasm. KLMA_70279_degradation_misfolding_c, no gene assigned.
- 561 ATP + 561 H2O + KLMA 70279 subunit -> 561 H+ + 561 ADP + 561 phosphate + 30 L-glycine + 26 L-serine + 40 L-glutamate + 16 L-glutamine + 29 L-aspartate + 35 L-alanine + 17 L-asparagine + 19 L-arginine + 34 L-threonine + 2 L-cysteine + 4 L-tryptophan + 11 L-methionine + 41 L-leucine + 18 L-valine + 23 L-isoleucine + 40 L-lysine + 19 L-proline + 3 L-histidine + 14 L-phenylalanine + 12 L-tyrosine in the cytoplasm. r_KLMA_70279_subunit_degradation, no gene assigned.
- KLMA_70279_misf -> KLMA_70279_misf2 in the endoplasmic reticulum. KLMA_70279_cycle_accumulation, no gene assigned.
- KLMA_70279[Golgi] -> KLMA 70279 mature[Golgi] in the Golgi. KLMA_70279 Mature, no gene assigned.
- 3 PDI-ox + KLMA_70367_Kar2ATPcplx -> 3 PDI + KLMA_70367_DSB in the endoplasmic reticulum. KLMA_70367_DSB_PDI_II_PDI1_ERV2_Ero1p_complex Formation of folding complex with Kar2ATP and disulfide bond formation, no gene assigned.
- KLMA_70367_DSB_OG_M1_M9_misf_G3 -> KLMA_70367_DSB_OG_M1_M9_misf_G4 in the endoplasmic reticulum. KLMA 70367 DSB OG M1 M9 GPImisfoldII, no gene assigned.
- KLMA_70367_DSB_OG_M1_M9_misf_G4 -> KLMA_70367_DSB_OG_M1_M9_misf_G5 in the endoplasmic reticulum. KLMA_70367_DSB_OG_M1_M9_Survaliancecplx formation of misfoled protein_Yos9p_Hrd3p_Hrd1p_Usa1p_Der1p, no gene assigned.
- KLMA 70367 misfolding -> KLMA 70367 subunit in the cytoplasm. KLMA_70367_degradation_misfolding_c, no gene assigned.
- 535 ATP + 535 H2O + KLMA 70367 subunit -> 535 H+ + 535 ADP + 535 phosphate + 17 L-glycine + 29 L-serine + 37 L-glutamate + 14 L-glutamine + 31 L-aspartate + 18 L-alanine + 19 L-asparagine + 18 L-arginine + 19 L-threonine + 9 L-cysteine + 2 L-tryptophan + 12 L-methionine + 34 L-leucine + 26 L-valine + 34 L-isoleucine + 21 L-lysine + 22 L-proline + 7 L-histidine + 25 L-phenylalanine + 19 L-tyrosine in the cytoplasm. r_KLMA_70367_subunit_degradation, no gene assigned.
- 4 GDP-alpha-D-mannose[Golgi] + KLMA 70367 DSB OG M1 M8[Golgi] -> 4 GDP[Golgi] + KLMA 70367 DSB OG M1 M8 GNG G1[Golgi] in the Golgi. KLMA 70367 DSB OG M1 M8 GLNG Golgi N linked glycosylation I sec Och1p complex, no gene assigned.
- 4 GDP-alpha-D-mannose[Golgi] + KLMA 70367 DSB OG M1 M8 GNG G1[Golgi] -> 4 GDP[Golgi] + KLMA 70367 DSB OG M1 M8 GNG G2[Golgi] in the Golgi. KLMA 70367 DSB OG M1 M8 GLNG Golgi N linked glycosylation II sec MPOLI complex, no gene assigned.
- 31.2 GDP-alpha-D-mannose[Golgi] + KLMA 70367 DSB OG M1 M8 GNG G2[Golgi] -> 31.2 GDP[Golgi] + KLMA 70367 DSB OG M1 M8 GNG G3[Golgi] in the Golgi. KLMA 70367 DSB OG M1 M8 GLNG Golgi N linked glycosylation III sec MPoLII complex, no gene assigned.
- 4 GDP-alpha-D-mannose[Golgi] + KLMA 70367 DSB OG M1 M8 GNG G3[Golgi] -> 4 GDP[Golgi] + KLMA 70367 DSB OG M1 M8 GNG G4[Golgi] in the Golgi. KLMA 70367 DSB OG M1 M8 GLNG Golgi N linked glycosylation II sec Mnn1p Mnn2p Mnn5p complex, no gene assigned.
- 3 GDP-alpha-D-mannose[Golgi] + KLMA 70367 DSB OG M1 M8 GNG G4[Golgi] -> 3 GDP[Golgi] + KLMA 70367 DSB OG M1 M8 GNG G4 GOG G1[Golgi] in the Golgi. KLMA 70367 DSB OG M1 M8 GNG G4 GLOG Golgi O linked manosylation I sec Kre2p ktr1p ktr3p complex, no gene assigned.
- 2 GDP-alpha-D-mannose[Golgi] + KLMA 70367 DSB OG M1 M8 GNG G4 GOG G1[Golgi] -> 2 GDP[Golgi] + KLMA 70367 DSB OG M1 M8 GNG G4 GOG G2[Golgi] in the Golgi. KLMA 70367 DSB OG M1 M8 GNG G4 GLOG Golgi O linked manosylation II sec Mnn1p complex, no gene assigned.
- KLMA 70367 DSB OG M1 M8 GNG G4 GOG G2[Golgi] -> KLMA 70367 DSB OG M1 M8 GNG G4 GOG G2 mature[Golgi] in the Golgi. KLMA_70367_DSB_OG_M1_M8_GNG_G4_GOG_G2 Mature, no gene assigned.
- KLMA_70378_OG_M1_misf -> KLMA_70378_OG_M1_misf_G1 in the endoplasmic reticulum. KLMA 70378 OG M1 ERAD2B, no gene assigned.
- KLMA_70378_OG_M1_misf_G1 -> KLMA_70378_OG_M1_misf_G2 in the endoplasmic reticulum. KLMA_70378_OG_M1_ER no real function3, no gene assigned.
- KLMA_70378_OG_M1_misf_G2 -> KLMA_70378_OG_M1_misf_G3 in the endoplasmic reticulum. KLMA_70378_OG_M1_ER no real function4, no gene assigned.
- KLMA_70378_OG_M1_misf_G3 -> KLMA_70378_OG_M1_misf_G4 in the endoplasmic reticulum. KLMA 70378 OG M1 GPImisfoldII, no gene assigned.
- KLMA_70378_OG_M1_misf_G4 -> KLMA_70378_OG_M1_misf_G5 in the endoplasmic reticulum. KLMA_70378_OG_M1_Survaliancecplx formation of misfoled protein_Yos9p_Hrd3p_Hrd1p_Usa1p_Der1p, no gene assigned.
- KLMA 70378 misfolding -> KLMA 70378 subunit in the cytoplasm. KLMA_70378_degradation_misfolding_c, no gene assigned.
- 482 ATP + 482 H2O + KLMA 70378 subunit -> 482 H+ + 482 ADP + 482 phosphate + 23 L-glycine + 18 L-serine + 28 L-glutamate + 15 L-glutamine + 19 L-aspartate + 32 L-alanine + 16 L-asparagine + 16 L-arginine + 21 L-threonine + 2 L-cysteine + 6 L-tryptophan + 13 L-methionine + 35 L-leucine + 18 L-valine + 23 L-isoleucine + 26 L-lysine + 15 L-proline + 10 L-histidine + 17 L-phenylalanine + 19 L-tyrosine in the cytoplasm. r_KLMA_70378_subunit_degradation, no gene assigned.
- KLMA_70378_OG_M1_misf -> KLMA_70378_OG_M1_misf2 in the endoplasmic reticulum. KLMA 70378 OG M1 cycle accumulation, no gene assigned.
- 3 GDP-alpha-D-mannose[Golgi] + KLMA 70378 OG M1[Golgi] -> 3 GDP[Golgi] + KLMA 70378 OG M1 GOG G1[Golgi] in the Golgi. KLMA 70378 OG M1 GLOG Golgi O linked manosylation I sec Kre2p ktr1p ktr3p complex, no gene assigned.
- 2 GDP-alpha-D-mannose[Golgi] + KLMA 70378 OG M1 GOG G1[Golgi] -> 2 GDP[Golgi] + KLMA 70378 OG M1 GOG G2[Golgi] in the Golgi. KLMA 70378 OG M1 GLOG Golgi O linked manosylation II sec Mnn1p complex, no gene assigned.
- KLMA 70378 OG M1 GOG G2[Golgi] -> KLMA 70378 OG M1 GOG G2 mature[Golgi] in the Golgi. KLMA_70378_OG_M1_GOG_G2 Mature, no gene assigned.
- KLMA 70378 OG M1 GOG G2 mature[Golgi] -> KLMA 70378 folding[Golgi] in the Golgi. KLMA 70378 OG M1 GOG G2 mature transportFromGolgiToOthercompartment, no gene assigned.
- KLMA_80067_misf -> KLMA_80067_misf_G1 in the endoplasmic reticulum. KLMA_80067_ERAD2B, no gene assigned.
- KLMA_80067_misf_G1 -> KLMA_80067_misf_G2 in the endoplasmic reticulum. KLMA_80067_ER no real function3, no gene assigned.
- KLMA_80067_misf_G2 -> KLMA_80067_misf_G3 in the endoplasmic reticulum. KLMA_80067_ER no real function4, no gene assigned.
- KLMA_80067_misf_G3 -> KLMA_80067_misf_G4 in the endoplasmic reticulum. KLMA 80067 GPImisfoldII, no gene assigned.
- KLMA_80067_misf_G4 -> KLMA_80067_misf_G5 in the endoplasmic reticulum. KLMA 80067 sec Cue1p Ubc6p Ubc7p Hrd1p Hrd3p Der1p complex, no gene assigned.
- KLMA_80067_misf_G4 -> KLMA_80067_misf_G5 in the endoplasmic reticulum. KLMA_80067_ERADM2_sec_Cue1p_Ubc6p_Ubc7p_Doa10p_complex, no gene assigned.
- KLMA 80067 misf G6 -> KLMA 80067 misfolding in the cytoplasm. KLMA 80067 ERAD sec Dsk2p Rad23p Uba1p complex, no gene assigned.
- KLMA 80067 misfolding -> KLMA 80067 subunit in the cytoplasm. KLMA_80067_degradation_misfolding_c, no gene assigned.
- 92 ATP + 92 H2O + KLMA 80067 subunit -> 92 H+ + 92 ADP + 92 phosphate + 5 L-glycine + 6 L-serine + 2 L-glutamate + L-aspartate + 12 L-alanine + 3 L-asparagine + 2 L-arginine + 2 L-threonine + 2 L-cysteine + L-tryptophan + 2 L-methionine + 5 L-leucine + 9 L-valine + 5 L-isoleucine + 5 L-lysine + 4 L-proline + L-phenylalanine + 5 L-tyrosine in the cytoplasm. r_KLMA_80067_subunit_degradation, no gene assigned.
- KLMA_80067_misf -> KLMA_80067_misf2 in the endoplasmic reticulum. KLMA_80067_cycle_accumulation, no gene assigned.
- KLMA_80067[Golgi] -> KLMA 80067 mature[Golgi] in the Golgi. KLMA_80067 Mature, no gene assigned.
- KLMA_80182_misf -> KLMA_80182_misf_G1 in the endoplasmic reticulum. KLMA_80182_ERAD2B, no gene assigned.
- KLMA_80182_misf_G1 -> KLMA_80182_misf_G2 in the endoplasmic reticulum. KLMA_80182_ER no real function3, no gene assigned.
- KLMA_80182_misf_G2 -> KLMA_80182_misf_G3 in the endoplasmic reticulum. KLMA_80182_ER no real function4, no gene assigned.
- KLMA_80182_misf_G3 -> KLMA_80182_misf_G4 in the endoplasmic reticulum. KLMA 80182 GPImisfoldII, no gene assigned.
- KLMA_80182_misf_G4 -> KLMA_80182_misf_G5 in the endoplasmic reticulum. KLMA_80182_Survaliancecplx formation of misfoled protein_Yos9p_Hrd3p_Hrd1p_Usa1p_Der1p, no gene assigned.
- KLMA 80182 misf G6 -> KLMA 80182 misfolding in the cytoplasm. KLMA 80182 ERAD sec Dsk2p Rad23p Uba1p complex, no gene assigned.
- KLMA 80182 misfolding -> KLMA 80182 subunit in the cytoplasm. KLMA_80182_degradation_misfolding_c, no gene assigned.
- 396 ATP + 396 H2O + KLMA 80182 subunit -> 396 H+ + 396 ADP + 396 phosphate + 25 L-glycine + 20 L-serine + 7 L-glutamate + 9 L-glutamine + 8 L-aspartate + 16 L-alanine + 16 L-asparagine + 10 L-arginine + 21 L-threonine + 3 L-cysteine + 4 L-tryptophan + 8 L-methionine + 36 L-leucine + 24 L-valine + 23 L-isoleucine + 18 L-lysine + 9 L-proline + 4 L-histidine + 28 L-phenylalanine + 17 L-tyrosine in the cytoplasm. r_KLMA_80182_subunit_degradation, no gene assigned.
- KLMA_80182_misf -> KLMA_80182_misf2 in the endoplasmic reticulum. KLMA_80182_cycle_accumulation, no gene assigned.
- KLMA_80182[Golgi] -> KLMA 80182 mature[Golgi] in the Golgi. KLMA_80182 Mature, no gene assigned.
- KLMA_80362_GPI_G6_misf -> KLMA_80362_GPI_G6_misf_G1 in the endoplasmic reticulum. KLMA 80362 GPI G6 ERAD2B, no gene assigned.
- KLMA_80362_GPI_G6_misf_G1 -> KLMA_80362_GPI_G6_misf_G2 in the endoplasmic reticulum. KLMA_80362_GPI_G6_ER no real function3, no gene assigned.
- KLMA_80362_GPI_G6_misf_G2 -> KLMA_80362_GPI_G6_misf_G3 in the endoplasmic reticulum. KLMA_80362_GPI_G6_ER no real function4, no gene assigned.
- KLMA_80362_GPI_G6_misf_G4 -> KLMA_80362_GPI_G6_misf_G5 in the endoplasmic reticulum. KLMA 80362 GPI G6 sec Cue1p Ubc6p Ubc7p Hrd1p Hrd3p Der1p complex, no gene assigned.
- KLMA_80362_GPI_G6_misf_G4 -> KLMA_80362_GPI_G6_misf_G5 in the endoplasmic reticulum. KLMA 80362 GPI G6 ERADM2 sec Cue1p Ubc6p Ubc7p Doa10p complex, no gene assigned.
- KLMA 80362 GPI G6 misf G6 -> KLMA 80362 misfolding in the cytoplasm. KLMA 80362 GPI G6 ERAD sec Dsk2p Rad23p Uba1p complex, no gene assigned.
- KLMA 80362 misfolding -> KLMA 80362 subunit in the cytoplasm. KLMA_80362_degradation_misfolding_c, no gene assigned.
- 300 ATP + 300 H2O + KLMA 80362 subunit -> 300 H+ + 300 ADP + 300 phosphate + 8 L-glycine + 17 L-serine + 22 L-glutamate + 7 L-glutamine + 13 L-aspartate + 16 L-alanine + 13 L-asparagine + 9 L-arginine + 15 L-threonine + 2 L-cysteine + 3 L-tryptophan + 9 L-methionine + 19 L-leucine + 9 L-valine + 15 L-isoleucine + 18 L-lysine + 15 L-proline + 4 L-histidine + 10 L-phenylalanine + 8 L-tyrosine in the cytoplasm. r_KLMA_80362_subunit_degradation, no gene assigned.
- KLMA_80362_GPI_G6_misf -> KLMA_80362_GPI_G6_misf2 in the endoplasmic reticulum. KLMA 80362 GPI G6 cycle accumulation, no gene assigned.
- KLMA 80362 GPI G6[Golgi] -> KLMA 80362 GPI G6 mature[Golgi] in the Golgi. KLMA_80362_GPI_G6 Mature, no gene assigned.
- KLMA_80362_mature -> KLMA_80362_folding in the endoplasmic reticulum. KLMA_80362_GPI_G6_mature_GLER3_final demand, no gene assigned.
- 28 ATP + 28 H2O + KLMA 10049 sp -> 28 H+ + 28 ADP + 28 phosphate + 2 L-glycine + L-glutamine + 5 L-alanine + L-asparagine + 2 L-threonine + 2 L-methionine + 4 L-leucine + L-valine + L-isoleucine + 2 L-lysine + L-phenylalanine in the cytoplasm. r_KLMA_10049_SP_degradation, no gene assigned.
- 31 ATP + 31 H2O + KLMA 10094 sp -> 31 H+ + 31 ADP + 31 phosphate + 4 L-serine + L-glutamine + 2 L-alanine + 2 L-arginine + L-threonine + 2 L-cysteine + 2 L-tryptophan + L-methionine + 5 L-leucine + 2 L-valine + L-lysine + L-phenylalanine in the cytoplasm. r_KLMA_10094_SP_degradation, no gene assigned.
- 27 ATP + 27 H2O + KLMA 10371 sp -> 27 H+ + 27 ADP + 27 phosphate + 3 L-serine + L-alanine + 2 L-asparagine + L-threonine + 2 L-tryptophan + L-methionine + 2 L-isoleucine + 5 L-lysine + 2 L-proline + 2 L-phenylalanine in the cytoplasm. r_KLMA_10371_SP_degradation, no gene assigned.
- 27 ATP + 27 H2O + KLMA 10441 sp -> 27 H+ + 27 ADP + 27 phosphate + 3 L-glycine + 2 L-serine + 2 L-glutamate + L-glutamine + 2 L-aspartate + L-alanine + 2 L-asparagine + 2 L-arginine + L-methionine + 2 L-leucine + 2 L-valine + L-lysine in the cytoplasm. r_KLMA_10441_SP_degradation, no gene assigned.
- 28 ATP + 28 H2O + KLMA 10448 sp -> 28 H+ + 28 ADP + 28 phosphate + 3 L-glutamine + 2 L-alanine + L-asparagine + L-methionine + 6 L-leucine + 2 L-valine + L-isoleucine + L-proline + 4 L-phenylalanine + L-tyrosine in the cytoplasm. r_KLMA_10448_SP_degradation, no gene assigned.
- 24 ATP + 24 H2O + KLMA 10478 sp -> 24 H+ + 24 ADP + 24 phosphate + L-serine + 2 L-aspartate + 2 L-alanine + L-arginine + 2 L-tryptophan + L-methionine + 5 L-leucine + 3 L-valine + L-histidine + L-phenylalanine in the cytoplasm. r_KLMA_10478_SP_degradation, no gene assigned.
- 27 ATP + 27 H2O + KLMA 10548 sp -> 27 H+ + 27 ADP + 27 phosphate + L-glycine + 3 L-serine + 4 L-alanine + L-arginine + 2 L-threonine + L-cysteine + L-tryptophan + L-methionine + 4 L-valine + L-isoleucine + L-histidine + L-phenylalanine in the cytoplasm. r_KLMA_10548_SP_degradation, no gene assigned.
- 27 ATP + 27 H2O + KLMA 10618 sp -> 27 H+ + 27 ADP + 27 phosphate + 2 L-serine + 3 L-glutamate + L-glutamine + 4 L-alanine + L-asparagine + L-arginine + L-methionine + L-leucine + 2 L-valine + L-isoleucine + L-lysine + L-proline + L-phenylalanine + L-tyrosine in the cytoplasm. r_KLMA_10618_SP_degradation, no gene assigned.
- 505 ATP + 505 H2O + KLMA 10706 subunit -> 505 H+ + 505 ADP + 505 phosphate + 23 L-glycine + 27 L-serine + 43 L-glutamate + 22 L-glutamine + 23 L-aspartate + 49 L-alanine + 18 L-asparagine + 13 L-arginine + 29 L-threonine + 4 L-cysteine + 11 L-methionine + 31 L-leucine + 20 L-valine + 18 L-isoleucine + 16 L-lysine + 18 L-proline + 8 L-histidine + 11 L-phenylalanine + 6 L-tyrosine in the cytoplasm. r_KLMA_10706_subunit_degradation, no gene assigned.
- 27 ATP + 27 H2O + KLMA 10751 sp -> 27 H+ + 27 ADP + 27 phosphate + L-glycine + 2 L-aspartate + L-alanine + 2 L-threonine + 2 L-methionine + 4 L-leucine + 2 L-isoleucine + L-lysine + 3 L-proline + 3 L-tyrosine in the cytoplasm. r_KLMA_10751_SP_degradation, no gene assigned.
- 27 ATP + 27 H2O + KLMA 20068 sp -> 27 H+ + 27 ADP + 27 phosphate + 2 L-glycine + L-glutamine + L-aspartate + 2 L-alanine + 3 L-threonine + L-methionine + 3 L-leucine + 2 L-valine + 2 L-isoleucine + L-lysine + 2 L-phenylalanine + L-tyrosine in the cytoplasm. r_KLMA_20068_SP_degradation, no gene assigned.
- 31 ATP + 31 H2O + KLMA 20353 sp -> 31 H+ + 31 ADP + 31 phosphate + 2 L-serine + 2 L-alanine + 2 L-arginine + 3 L-threonine + 2 L-methionine + 5 L-leucine + 3 L-valine + 2 L-lysine + L-histidine + 2 L-phenylalanine in the cytoplasm. r_KLMA_20353_SP_degradation, no gene assigned.
- 26 ATP + 26 H2O + KLMA 20382 sp -> 26 H+ + 26 ADP + 26 phosphate + L-serine + L-glutamate + L-glutamine + 2 L-alanine + L-threonine + 2 L-cysteine + L-methionine + 5 L-leucine + 2 L-valine + L-isoleucine + L-lysine + 2 L-phenylalanine in the cytoplasm. r_KLMA_20382_SP_degradation, no gene assigned.
- 785 ATP + 785 H2O + KLMA 20419 subunit -> 785 H+ + 785 ADP + 785 phosphate + 14 L-glycine + 49 L-serine + 53 L-glutamate + 44 L-glutamine + 41 L-aspartate + 30 L-alanine + 42 L-asparagine + 31 L-arginine + 23 L-threonine + 13 L-cysteine + 2 L-tryptophan + 16 L-methionine + 52 L-leucine + 35 L-valine + 34 L-isoleucine + 33 L-lysine + 52 L-proline + 7 L-histidine + 15 L-phenylalanine + 19 L-tyrosine in the cytoplasm. r_KLMA_20419_subunit_degradation, no gene assigned.
- 27 ATP + 27 H2O + KLMA 20497 sp -> 27 H+ + 27 ADP + 27 phosphate + 3 L-serine + 2 L-glutamate + L-alanine + L-arginine + L-cysteine + 2 L-tryptophan + L-methionine + 3 L-leucine + 4 L-valine + L-isoleucine + L-histidine + L-tyrosine in the cytoplasm. r_KLMA_20497_SP_degradation, no gene assigned.
- 27 ATP + 27 H2O + KLMA 20518 sp -> 27 H+ + 27 ADP + 27 phosphate + 2 L-alanine + 2 L-arginine + 3 L-threonine + L-methionine + 6 L-leucine + L-valine + L-isoleucine + L-lysine + L-proline + 3 L-phenylalanine in the cytoplasm. r_KLMA_20518_SP_degradation, no gene assigned.
- 24 ATP + 24 H2O + KLMA 20667 sp -> 24 H+ + 24 ADP + 24 phosphate + L-serine + 2 L-glutamine + 2 L-alanine + L-threonine + L-cysteine + L-tryptophan + L-methionine + 4 L-leucine + 4 L-valine + L-isoleucine + L-phenylalanine in the cytoplasm. r_KLMA_20667_SP_degradation, no gene assigned.